A KEGG organism pathway
Organism: Rhizobium acidisoli (Prokaryotes > Bacteria > Alphaproteobacteria > Rhizobium)
Projected from a reference pathway through KEGG orthologs, so not all of it need apply to this organism.

Reaction sequence 1
1. Acetyl-[acyl-carrier protein] + Malonyl-[acyl-carrier protein] => Acetoacetyl-[acp]. Acetyl-[acyl-carrier protein] + Malonyl-[acyl-carrier protein] <=> Acetoacetyl-[acp] + CO2 + Acyl-carrier protein (R04355, EC 2.3.1.179, 2.3.1.41). Catalysed by 3-oxoacyl-[acyl-carrier-protein] synthase I: CO657_20915; 3-oxoacyl-[acyl-carrier-protein] synthase II: fabF (CO657_05615), fabF (CO657_08790), CO657_10800, CO657_10805.
2. Acetoacetyl-[acp] => (3R)-3-Hydroxybutanoyl-[acyl-carrier protein]. (3R)-3-Hydroxybutanoyl-[acyl-carrier protein] + NADP+ <=> Acetoacetyl-[acp] + NADPH + H+ (R04533, EC 1.1.1.100). Catalysed by 3-oxoacyl-[acyl-carrier protein] reductase: CO657_03845, CO657_05030, fabG (CO657_05605), CO657_15895, CO657_18695, CO657_27705, CO657_30055, CO657_32835.
3. (3R)-3-Hydroxybutanoyl-[acyl-carrier protein] => But-2-enoyl-[acyl-carrier protein]. (3R)-3-Hydroxybutanoyl-[acyl-carrier protein] <=> But-2-enoyl-[acyl-carrier protein] + H2O (R04428, EC 4.2.1.59). Catalysed by 3-hydroxyacyl-[acyl-carrier protein] dehydratase / trans-2-decenoyl-[acyl-carrier protein] isomerase: fabA (CO657_20910); 3-hydroxyacyl-[acyl-carrier-protein] dehydratase: fabZ (CO657_08115), CO657_10810, CO657_21625.
4. But-2-enoyl-[acyl-carrier protein] => Butyryl-[acp]. Butyryl-[acp] + NAD+ <=> But-2-enoyl-[acyl-carrier protein] + NADH + H+ (R04429, EC 1.3.1.9). Catalysed by enoyl-[acyl-carrier protein] reductase I: fabI (CO657_03125), fabI (CO657_20920). Alternatively: Butyryl-[acp] + NADP+ <=> But-2-enoyl-[acyl-carrier protein] + NADPH + H+ (R04430, EC 1.3.1.10). Catalysed by enoyl-[acyl-carrier protein] reductase I: fabI.
5. Butyryl-[acp] + Malonyl-[acyl-carrier protein] => 3-Oxohexanoyl-[acp]. Butyryl-[acp] + Malonyl-[acyl-carrier protein] <=> 3-Oxohexanoyl-[acp] + CO2 + Acyl-carrier protein (R04952, EC 2.3.1.179, 2.3.1.41). Catalysed by 3-oxoacyl-[acyl-carrier-protein] synthase I: CO657_20915; 3-oxoacyl-[acyl-carrier-protein] synthase II: fabF, CO657_10800, CO657_10805.
6. 3-Oxohexanoyl-[acp] => (3R)-3-Hydroxyhexanoyl-[acyl-carrier protein]. (3R)-3-Hydroxyhexanoyl-[acyl-carrier protein] + NADP+ <=> 3-Oxohexanoyl-[acp] + NADPH + H+ (R04953, EC 1.1.1.100). Catalysed by 3-oxoacyl-[acyl-carrier protein] reductase: CO657_03845, CO657_05030, fabG, CO657_15895, CO657_18695, CO657_27705, CO657_30055, CO657_32835.
7. (3R)-3-Hydroxyhexanoyl-[acyl-carrier protein] => trans-Hex-2-enoyl-[acp]. (3R)-3-Hydroxyhexanoyl-[acyl-carrier protein] <=> trans-Hex-2-enoyl-[acp] + H2O (R04954, EC 4.2.1.59). Catalysed by 3-hydroxyacyl-[acyl-carrier protein] dehydratase / trans-2-decenoyl-[acyl-carrier protein] isomerase: fabA; 3-hydroxyacyl-[acyl-carrier-protein] dehydratase: fabZ, CO657_10810, CO657_21625.
8. trans-Hex-2-enoyl-[acp] => Hexanoyl-[acp]. Hexanoyl-[acp] + NAD+ <=> trans-Hex-2-enoyl-[acp] + NADH + H+ (R04955, EC 1.3.1.9). Catalysed by enoyl-[acyl-carrier protein] reductase I: fabI. Alternatively: Hexanoyl-[acp] + NADP+ <=> trans-Hex-2-enoyl-[acp] + NADPH + H+ (R04956, EC 1.3.1.10). Catalysed by enoyl-[acyl-carrier protein] reductase I: fabI.
9. Hexanoyl-[acp] + Malonyl-[acyl-carrier protein] => 3-Oxooctanoyl-[acp]. Hexanoyl-[acp] + Malonyl-[acyl-carrier protein] <=> 3-Oxooctanoyl-[acp] + CO2 + Acyl-carrier protein (R04957, EC 2.3.1.179, 2.3.1.41). Catalysed by 3-oxoacyl-[acyl-carrier-protein] synthase I: CO657_20915; 3-oxoacyl-[acyl-carrier-protein] synthase II: fabF, CO657_10800, CO657_10805.
10. 3-Oxooctanoyl-[acp] => (3R)-3-Hydroxyoctanoyl-[acyl-carrier protein]. (3R)-3-Hydroxyoctanoyl-[acyl-carrier protein] + NADP+ <=> 3-Oxooctanoyl-[acp] + NADPH + H+ (R04536, EC 1.1.1.100). Catalysed by 3-oxoacyl-[acyl-carrier protein] reductase: CO657_03845, CO657_05030, fabG, CO657_15895, CO657_18695, CO657_27705, CO657_30055, CO657_32835.
11. (3R)-3-Hydroxyoctanoyl-[acyl-carrier protein] => trans-Oct-2-enoyl-[acp]. (3R)-3-Hydroxyoctanoyl-[acyl-carrier protein] <=> trans-Oct-2-enoyl-[acp] + H2O (R04537, EC 4.2.1.59). Catalysed by 3-hydroxyacyl-[acyl-carrier protein] dehydratase / trans-2-decenoyl-[acyl-carrier protein] isomerase: fabA; 3-hydroxyacyl-[acyl-carrier-protein] dehydratase: fabZ, CO657_10810, CO657_21625.
12. trans-Oct-2-enoyl-[acp] => Octanoyl-[acp]. Octanoyl-[acp] + NAD+ <=> trans-Oct-2-enoyl-[acp] + NADH + H+ (R04958, EC 1.3.1.9). Catalysed by enoyl-[acyl-carrier protein] reductase I: fabI. Alternatively: Octanoyl-[acp] + NADP+ <=> trans-Oct-2-enoyl-[acp] + NADPH + H+ (R04959, EC 1.3.1.10). Catalysed by enoyl-[acyl-carrier protein] reductase I: fabI.
13. Octanoyl-[acp] + Malonyl-[acyl-carrier protein] => 3-Oxodecanoyl-[acp]. Octanoyl-[acp] + Malonyl-[acyl-carrier protein] <=> 3-Oxodecanoyl-[acp] + CO2 + Acyl-carrier protein (R04960, EC 2.3.1.179, 2.3.1.41). Catalysed by 3-oxoacyl-[acyl-carrier-protein] synthase I: CO657_20915; 3-oxoacyl-[acyl-carrier-protein] synthase II: fabF, CO657_10800, CO657_10805.
14. 3-Oxodecanoyl-[acp] => (3R)-3-Hydroxydecanoyl-[acyl-carrier protein]. (3R)-3-Hydroxydecanoyl-[acyl-carrier protein] + NADP+ <=> 3-Oxodecanoyl-[acp] + NADPH (R04534, EC 1.1.1.100). Catalysed by 3-oxoacyl-[acyl-carrier protein] reductase: CO657_03845, CO657_05030, fabG, CO657_15895, CO657_18695, CO657_27705, CO657_30055, CO657_32835.
15. (3R)-3-Hydroxydecanoyl-[acyl-carrier protein] => trans-Dec-2-enoyl-[acp]. (3R)-3-Hydroxydecanoyl-[acyl-carrier protein] <=> trans-Dec-2-enoyl-[acp] + H2O (R04535, EC 4.2.1.59). Catalysed by 3-hydroxyacyl-[acyl-carrier protein] dehydratase / trans-2-decenoyl-[acyl-carrier protein] isomerase: fabA; 3-hydroxyacyl-[acyl-carrier-protein] dehydratase: fabZ, CO657_10810, CO657_21625.
16. trans-Dec-2-enoyl-[acp] => Decanoyl-[acp]. Decanoyl-[acp] + NAD+ <=> trans-Dec-2-enoyl-[acp] + NADH + H+ (R04961, EC 1.3.1.9). Catalysed by enoyl-[acyl-carrier protein] reductase I: fabI. Alternatively: Decanoyl-[acp] + NADP+ <=> trans-Dec-2-enoyl-[acp] + NADPH + H+ (R04962, EC 1.3.1.10). Catalysed by enoyl-[acyl-carrier protein] reductase I: fabI.
17. Decanoyl-[acp] + Malonyl-[acyl-carrier protein] => 3-Oxododecanoyl-[acp]. Decanoyl-[acp] + Malonyl-[acyl-carrier protein] <=> 3-Oxododecanoyl-[acp] + CO2 + Acyl-carrier protein (R04963, EC 2.3.1.179, 2.3.1.41). Catalysed by 3-oxoacyl-[acyl-carrier-protein] synthase I: CO657_20915; 3-oxoacyl-[acyl-carrier-protein] synthase II: fabF, CO657_10800, CO657_10805.
18. 3-Oxododecanoyl-[acp] => (3R)-3-Hydroxydodecanoyl-[acyl-carrier protein]. (3R)-3-Hydroxydodecanoyl-[acyl-carrier protein] + NADP+ <=> 3-Oxododecanoyl-[acp] + NADPH + H+ (R04964, EC 1.1.1.100). Catalysed by 3-oxoacyl-[acyl-carrier protein] reductase: CO657_03845, CO657_05030, fabG, CO657_15895, CO657_18695, CO657_27705, CO657_30055, CO657_32835.
19. (3R)-3-Hydroxydodecanoyl-[acyl-carrier protein] => trans-Dodec-2-enoyl-[acp]. (3R)-3-Hydroxydodecanoyl-[acyl-carrier protein] <=> trans-Dodec-2-enoyl-[acp] + H2O (R04965, EC 4.2.1.59). Catalysed by 3-hydroxyacyl-[acyl-carrier protein] dehydratase / trans-2-decenoyl-[acyl-carrier protein] isomerase: fabA; 3-hydroxyacyl-[acyl-carrier-protein] dehydratase: fabZ, CO657_10810, CO657_21625.
20. trans-Dodec-2-enoyl-[acp] => Dodecanoyl-[acyl-carrier protein]. Dodecanoyl-[acyl-carrier protein] + NAD+ <=> trans-Dodec-2-enoyl-[acp] + NADH + H+ (R04724, EC 1.3.1.9). Catalysed by enoyl-[acyl-carrier protein] reductase I: fabI. Alternatively: Dodecanoyl-[acyl-carrier protein] + NADP+ <=> trans-Dodec-2-enoyl-[acp] + NADPH + H+ (R04725, EC 1.3.1.10). Catalysed by enoyl-[acyl-carrier protein] reductase I: fabI.
21. Dodecanoyl-[acyl-carrier protein] + Malonyl-[acyl-carrier protein] => 3-Oxotetradecanoyl-[acp]. Dodecanoyl-[acyl-carrier protein] + Malonyl-[acyl-carrier protein] <=> 3-Oxotetradecanoyl-[acp] + CO2 + Acyl-carrier protein (R04726, EC 2.3.1.179, 2.3.1.41). Catalysed by 3-oxoacyl-[acyl-carrier-protein] synthase I: CO657_20915; 3-oxoacyl-[acyl-carrier-protein] synthase II: fabF, CO657_10800, CO657_10805.
22. 3-Oxotetradecanoyl-[acp] => (3R)-3-Hydroxytetradecanoyl-[acyl-carrier protein]. (3R)-3-Hydroxytetradecanoyl-[acyl-carrier protein] + NADP+ <=> 3-Oxotetradecanoyl-[acp] + NADPH + H+ (R04566, EC 1.1.1.100). Catalysed by 3-oxoacyl-[acyl-carrier protein] reductase: CO657_03845, CO657_05030, fabG, CO657_15895, CO657_18695, CO657_27705, CO657_30055, CO657_32835.
23. (3R)-3-Hydroxytetradecanoyl-[acyl-carrier protein] => trans-Tetradec-2-enoyl-[acp]. (3R)-3-Hydroxytetradecanoyl-[acyl-carrier protein] <=> trans-Tetradec-2-enoyl-[acp] + H2O (R04568, EC 4.2.1.59). Catalysed by 3-hydroxyacyl-[acyl-carrier protein] dehydratase / trans-2-decenoyl-[acyl-carrier protein] isomerase: fabA; 3-hydroxyacyl-[acyl-carrier-protein] dehydratase: fabZ, CO657_10810, CO657_21625.
24. trans-Tetradec-2-enoyl-[acp] => Tetradecanoyl-[acp]. Tetradecanoyl-[acp] + NAD+ <=> trans-Tetradec-2-enoyl-[acp] + NADH + H+ (R04966, EC 1.3.1.9). Catalysed by enoyl-[acyl-carrier protein] reductase I: fabI. Alternatively: Tetradecanoyl-[acp] + NADP+ <=> trans-Tetradec-2-enoyl-[acp] + NADPH + H+ (R04967, EC 1.3.1.10). Catalysed by enoyl-[acyl-carrier protein] reductase I: fabI.
25. Tetradecanoyl-[acp] + Malonyl-[acyl-carrier protein] => 3-Oxohexadecanoyl-[acp]. Tetradecanoyl-[acp] + Malonyl-[acyl-carrier protein] <=> 3-Oxohexadecanoyl-[acp] + CO2 + Acyl-carrier protein (R04968, EC 2.3.1.179, 2.3.1.41). Catalysed by 3-oxoacyl-[acyl-carrier-protein] synthase I: CO657_20915; 3-oxoacyl-[acyl-carrier-protein] synthase II: fabF, CO657_10800, CO657_10805.
26. 3-Oxohexadecanoyl-[acp] => (3R)-3-Hydroxypalmitoyl-[acyl-carrier protein]. (3R)-3-Hydroxypalmitoyl-[acyl-carrier protein] + NADP+ <=> 3-Oxohexadecanoyl-[acp] + NADPH + H+ (R04543, EC 1.1.1.100). Catalysed by 3-oxoacyl-[acyl-carrier protein] reductase: CO657_03845, CO657_05030, fabG, CO657_15895, CO657_18695, CO657_27705, CO657_30055, CO657_32835.
27. (3R)-3-Hydroxypalmitoyl-[acyl-carrier protein] => trans-Hexadec-2-enoyl-[acp]. (3R)-3-Hydroxypalmitoyl-[acyl-carrier protein] <=> trans-Hexadec-2-enoyl-[acp] + H2O (R04544, EC 4.2.1.59). Catalysed by 3-hydroxyacyl-[acyl-carrier protein] dehydratase / trans-2-decenoyl-[acyl-carrier protein] isomerase: fabA; 3-hydroxyacyl-[acyl-carrier-protein] dehydratase: fabZ, CO657_10810, CO657_21625.
28. trans-Hexadec-2-enoyl-[acp] => Hexadecanoyl-[acp]. Hexadecanoyl-[acp] + NAD+ <=> trans-Hexadec-2-enoyl-[acp] + NADH + H+ (R04969, EC 1.3.1.9). Catalysed by enoyl-[acyl-carrier protein] reductase I: fabI. Alternatively: Hexadecanoyl-[acp] + NADP+ <=> trans-Hexadec-2-enoyl-[acp] + NADPH + H+ (R04970, EC 1.3.1.10). Catalysed by enoyl-[acyl-carrier protein] reductase I: fabI.

Reaction sequence 2 (genes listed for only part of it)
1. Acetyl-CoA => Malonyl-CoA. ATP + Acetyl-CoA + HCO3- <=> ADP + Orthophosphate + Malonyl-CoA (R00742, EC 6.4.1.2). Catalysed by acetyl-CoA carboxylase, biotin carboxylase subunit: accC (CO657_07805), accC (CO657_34595); acetyl-CoA carboxylase carboxyl transferase subunit alpha: CO657_18510; acetyl-CoA carboxylase carboxyl transferase subunit beta: CO657_20340; acetyl-CoA carboxylase biotin carboxyl carrier protein: CO657_07810, CO657_34600.
2. Malonyl-CoA => Malonyl-[acyl-carrier protein]. Malonyl-CoA + Acyl-carrier protein <=> CoA + Malonyl-[acyl-carrier protein] (R01626, EC 2.3.1.39). Catalysed by [acyl-carrier-protein] S-malonyltransferase: fabD (CO657_05600).
3. From the substrate of step 1: Acetyl-CoA => Acetyl-[acyl-carrier protein]. Reaction R01624. No gene is listed for this step.
4. Acetyl-[acyl-carrier protein] + Malonyl-[acyl-carrier protein] => Acetoacetyl-[acp]. Reaction R04355 (CO657_20915, fabF, CO657_10800, CO657_10805), as in step 1 of reaction sequence 1.
* Alternative to steps 3-4: Acetyl-CoA + Malonyl-[acyl-carrier protein] => Acetoacetyl-[acp]. Acetyl-CoA + Malonyl-[acyl-carrier protein] <=> Acetoacetyl-[acp] + CoA + CO2 (R10707, EC 2.3.1.180). Catalysed by 3-oxoacyl-[acyl-carrier-protein] synthase III: CO657_06015.

Reaction sequence 3 (genes listed for only part of it)
1. Palmitoyl-CoA => trans-Hexadec-2-enoyl-CoA. Palmitoyl-CoA + FAD <=> trans-Hexadec-2-enoyl-CoA + FADH2 (R01279, EC 1.3.8.7). Catalysed by acyl-CoA dehydrogenase: CO657_19420, CO657_24970, CO657_34190.
2. trans-Hexadec-2-enoyl-CoA <=> (S)-3-Hydroxyhexadecanoyl-CoA. (S)-3-Hydroxyhexadecanoyl-CoA <=> trans-Hexadec-2-enoyl-CoA + H2O (R04738, EC 4.2.1.17). Catalysed by enoyl-CoA hydratase: CO657_22270; 3-hydroxyacyl-CoA dehydrogenase / enoyl-CoA hydratase / 3-hydroxybutyryl-CoA epimerase: CO657_01130.
3. (S)-3-Hydroxyhexadecanoyl-CoA <=> 3-Oxopalmitoyl-CoA. (S)-3-Hydroxyhexadecanoyl-CoA + NAD+ <=> 3-Oxopalmitoyl-CoA + NADH + H+ (R04737, EC 1.1.1.35). Catalysed by 3-hydroxyacyl-CoA dehydrogenase / enoyl-CoA hydratase / 3-hydroxybutyryl-CoA epimerase: CO657_01130.
4. 3-Oxopalmitoyl-CoA <=> Tetradecanoyl-CoA + Acetyl-CoA. Reaction R03991. No gene is listed for this step.
5. Tetradecanoyl-CoA => trans-Tetradec-2-enoyl-CoA. Tetradecanoyl-CoA + FAD <=> trans-Tetradec-2-enoyl-CoA + FADH2 (R03990, EC 1.3.8.7). Catalysed by acyl-CoA dehydrogenase: CO657_19420, CO657_24970, CO657_34190.
6. trans-Tetradec-2-enoyl-CoA <=> (S)-3-Hydroxytetradecanoyl-CoA. (S)-3-Hydroxytetradecanoyl-CoA <=> trans-Tetradec-2-enoyl-CoA + H2O (R04740, EC 4.2.1.17). Catalysed by enoyl-CoA hydratase: CO657_22270; 3-hydroxyacyl-CoA dehydrogenase / enoyl-CoA hydratase / 3-hydroxybutyryl-CoA epimerase: CO657_01130.
7. (S)-3-Hydroxytetradecanoyl-CoA <=> 3-Oxotetradecanoyl-CoA. (S)-3-Hydroxytetradecanoyl-CoA + NAD+ <=> 3-Oxotetradecanoyl-CoA + NADH (R04739, EC 1.1.1.35). Catalysed by 3-hydroxyacyl-CoA dehydrogenase / enoyl-CoA hydratase / 3-hydroxybutyryl-CoA epimerase: CO657_01130.
8. 3-Oxotetradecanoyl-CoA <=> Lauroyl-CoA + Acetyl-CoA. Reaction R03858. No gene is listed for this step.
9. Lauroyl-CoA => 2-trans-Dodecenoyl-CoA. Lauroyl-CoA + FAD <=> 2-trans-Dodecenoyl-CoA + FADH2 (R03857, EC 1.3.8.7). Catalysed by acyl-CoA dehydrogenase: CO657_19420, CO657_24970, CO657_34190.
10. 2-trans-Dodecenoyl-CoA <=> (S)-3-Hydroxydodecanoyl-CoA. (S)-3-Hydroxydodecanoyl-CoA <=> 2-trans-Dodecenoyl-CoA + H2O (R04170, EC 4.2.1.17). Catalysed by enoyl-CoA hydratase: CO657_22270; 3-hydroxyacyl-CoA dehydrogenase / enoyl-CoA hydratase / 3-hydroxybutyryl-CoA epimerase: CO657_01130.
11. (S)-3-Hydroxydodecanoyl-CoA <=> 3-Oxododecanoyl-CoA. (S)-3-Hydroxydodecanoyl-CoA + NAD+ <=> 3-Oxododecanoyl-CoA + NADH + H+ (R04741, EC 1.1.1.35). Catalysed by 3-hydroxyacyl-CoA dehydrogenase / enoyl-CoA hydratase / 3-hydroxybutyryl-CoA epimerase: CO657_01130.
12. 3-Oxododecanoyl-CoA <=> Decanoyl-CoA + Acetyl-CoA. Reaction R04742. No gene is listed for this step.
13. Decanoyl-CoA => trans-Dec-2-enoyl-CoA. Decanoyl-CoA + FAD <=> trans-Dec-2-enoyl-CoA + FADH2 (R04754, EC 1.3.8.7). Catalysed by acyl-CoA dehydrogenase: CO657_19420, CO657_24970, CO657_34190.
14. trans-Dec-2-enoyl-CoA <=> (S)-Hydroxydecanoyl-CoA. (S)-Hydroxydecanoyl-CoA <=> trans-Dec-2-enoyl-CoA + H2O (R04744, EC 4.2.1.17). Catalysed by enoyl-CoA hydratase: CO657_22270; 3-hydroxyacyl-CoA dehydrogenase / enoyl-CoA hydratase / 3-hydroxybutyryl-CoA epimerase: CO657_01130.
15. (S)-Hydroxydecanoyl-CoA <=> 3-Oxodecanoyl-CoA. Reaction R04743. No gene is listed for this step.
16. 3-Oxodecanoyl-CoA <=> Octanoyl-CoA + Acetyl-CoA. Reaction R03778. No gene is listed for this step.
17. Octanoyl-CoA => trans-Oct-2-enoyl-CoA. Octanoyl-CoA + FAD <=> trans-Oct-2-enoyl-CoA + FADH2 (R03777, EC 1.3.8.7). Catalysed by acyl-CoA dehydrogenase: CO657_19420, CO657_24970, CO657_34190.
18. trans-Oct-2-enoyl-CoA <=> (S)-3-Hydroxyoctanoyl-CoA. (S)-3-Hydroxyoctanoyl-CoA <=> trans-Oct-2-enoyl-CoA + H2O (R04746, EC 4.2.1.17). Catalysed by enoyl-CoA hydratase: CO657_22270; 3-hydroxyacyl-CoA dehydrogenase / enoyl-CoA hydratase / 3-hydroxybutyryl-CoA epimerase: CO657_01130.
19. (S)-3-Hydroxyoctanoyl-CoA <=> 3-Oxooctanoyl-CoA. (S)-3-Hydroxyoctanoyl-CoA + NAD+ <=> 3-Oxooctanoyl-CoA + NADH + H+ (R04745, EC 1.1.1.35). Catalysed by 3-hydroxyacyl-CoA dehydrogenase / enoyl-CoA hydratase / 3-hydroxybutyryl-CoA epimerase: CO657_01130.
20. 3-Oxooctanoyl-CoA <=> Hexanoyl-CoA + Acetyl-CoA. Reaction R04747. No gene is listed for this step.
21. Hexanoyl-CoA => trans-Hex-2-enoyl-CoA. Hexanoyl-CoA + FAD <=> trans-Hex-2-enoyl-CoA + FADH2 (R04751, EC 1.3.8.1, 1.3.8.7). Catalysed by butyryl-CoA dehydrogenase: CO657_35165; acyl-CoA dehydrogenase: CO657_19420, CO657_24970, CO657_34190.
22. trans-Hex-2-enoyl-CoA <=> (S)-Hydroxyhexanoyl-CoA. (S)-Hydroxyhexanoyl-CoA <=> trans-Hex-2-enoyl-CoA + H2O (R04749, EC 4.2.1.17). Catalysed by enoyl-CoA hydratase: CO657_22270; 3-hydroxyacyl-CoA dehydrogenase / enoyl-CoA hydratase / 3-hydroxybutyryl-CoA epimerase: CO657_01130.
23. (S)-Hydroxyhexanoyl-CoA <=> 3-Oxohexanoyl-CoA. (S)-Hydroxyhexanoyl-CoA + NAD+ <=> 3-Oxohexanoyl-CoA + NADH + H+ (R04748, EC 1.1.1.35). Catalysed by 3-hydroxyacyl-CoA dehydrogenase / enoyl-CoA hydratase / 3-hydroxybutyryl-CoA epimerase: CO657_01130.
24. 3-Oxohexanoyl-CoA <=> Butanoyl-CoA + Acetyl-CoA. Acetyl-CoA + Butanoyl-CoA <=> CoA + 3-Oxohexanoyl-CoA (R01177, EC 2.3.1.9). Catalysed by acetyl-CoA C-acetyltransferase: CO657_01120, CO657_19550, CO657_28250, CO657_35160.
25. Butanoyl-CoA <=> Crotonoyl-CoA. Butanoyl-CoA + FAD <=> FADH2 + Crotonoyl-CoA (R01175, EC 1.3.8.1, 1.3.8.7). Catalysed by butyryl-CoA dehydrogenase: CO657_35165; acyl-CoA dehydrogenase: CO657_19420, CO657_24970, CO657_34190.
26. Crotonoyl-CoA <=> (S)-3-Hydroxybutanoyl-CoA. (S)-3-Hydroxybutanoyl-CoA <=> Crotonoyl-CoA + H2O (R03026, EC 4.2.1.17). Catalysed by enoyl-CoA hydratase: CO657_22270; 3-hydroxyacyl-CoA dehydrogenase / enoyl-CoA hydratase / 3-hydroxybutyryl-CoA epimerase: CO657_01130.
27. (S)-3-Hydroxybutanoyl-CoA <=> Acetoacetyl-CoA. (S)-3-Hydroxybutanoyl-CoA + NAD+ <=> Acetoacetyl-CoA + NADH + H+ (R01975, EC 1.1.1.35). Catalysed by 3-hydroxyacyl-CoA dehydrogenase / enoyl-CoA hydratase / 3-hydroxybutyryl-CoA epimerase: CO657_01130.
28. Acetoacetyl-CoA <=> Acetyl-CoA. 2 Acetyl-CoA <=> CoA + Acetoacetyl-CoA (R00238, EC 2.3.1.9). Catalysed by acetyl-CoA C-acetyltransferase: CO657_01120, CO657_19550, CO657_28250, CO657_35160.

Further reactions
* Hexadecanoic acid => Palmitoyl-CoA. ATP + Hexadecanoic acid + CoA <=> AMP + Palmitoyl-CoA + Diphosphate (R01280, EC 6.2.1.3). Catalysed by long-chain-fatty-acid---CoA ligase: CO657_00705.
* Hexadecanoyl-[acp] => 3-Oxostearoyl-[acp]. Hexadecanoyl-[acp] + Malonyl-[acyl-carrier protein] <=> 3-Oxostearoyl-[acp] + Acyl-carrier protein + CO2 (R07762, EC 2.3.1.179, 2.3.1.41). Catalysed by 3-oxoacyl-[acyl-carrier-protein] synthase I: CO657_20915; 3-oxoacyl-[acyl-carrier-protein] synthase II: fabF, CO657_10800, CO657_10805.
* 3-Oxostearoyl-[acp] => (3R)-3-Hydroxyoctadecanoyl-[acyl-carrier protein]. 3-Oxostearoyl-[acp] + NADPH + H+ <=> (3R)-3-Hydroxyoctadecanoyl-[acyl-carrier protein] + NADP+ (R07763, EC 1.1.1.100). Catalysed by 3-oxoacyl-[acyl-carrier protein] reductase: CO657_03845, CO657_05030, fabG, CO657_15895, CO657_18695, CO657_27705, CO657_30055, CO657_32835.
* (3R)-3-Hydroxyoctadecanoyl-[acyl-carrier protein] => (2E)-Octadecenoyl-[acp]. (3R)-3-Hydroxyoctadecanoyl-[acyl-carrier protein] <=> (2E)-Octadecenoyl-[acp] + H2O (R07764, EC 2.3.1.-, 4.2.1.-). Catalysed by 3-hydroxyacyl-[acyl-carrier-protein] dehydratase: fabZ, CO657_10810, CO657_21625.
* (2E)-Octadecenoyl-[acp] => Octadecanoyl-[acyl-carrier protein]. (2E)-Octadecenoyl-[acp] + NADH + H+ <=> Octadecanoyl-[acyl-carrier protein] + NAD+ (R07765, EC 1.3.1.9). Catalysed by enoyl-[acyl-carrier protein] reductase I: fabI.

The pathway described above: Fatty acid metabolism - Rhizobium acidisoli
KEGG pathway rad01212
Class: Pathway map

Modules complete in this genome
* beta-Oxidation, acyl-CoA synthesis (M00086)
* Fatty acid biosynthesis, initiation (M00082)
* Fatty acid biosynthesis, elongation (M00083)
